One subsystem of SRR9275018.asm1 (Gibbons-Lab/2021_microbiome_course_data), a genome-scale metabolic model of an organism or community that the file does not name: 16 reactions and 20 genes.
The model file names no subsystems; reactions are grouped by the subsystem or pathway that their identifiers have in BiGG, VMH, KEGG or MetaCyc, so a group may be only a fragment of its pathway.

1. Aspartate kinase, EC 2.7.2.4
   L-Aspartate + ATP ⇌ 4-Phospho-L-aspartate + ADP  (cytosol)
   Genes: k141_2_88 or k141_58_41

2. Aspartate-semialdehyde dehydrogenase, EC 1.2.1.11
   L-Aspartate 4-semialdehyde + NADP+ + Phosphate ⇌ 4-Phospho-L-aspartate + H+ + NADPH  (cytosol)
   Genes: k141_2_86

3. L-allo-threonine dehydrogenase, EC 1.1.1.381
   L-Allo-threonine + NADP+ ⇌ L-2-Amino-3-oxobutanoate + H+ + NADPH  (cytosol)

4. Homoserine dehydrogenase (NADPH), EC 1.1.1.3
   L-Homoserine + NADP+ ⇌ L-Aspartate 4-semialdehyde + H+ + NADPH  (cytosol)
   Genes: k141_2_88 or k141_44_19

5. Dihydrodipicolinate synthase
   L-Aspartate 4-semialdehyde + Pyruvate → 2,3-Dihydrodipicolinate + 2 H2O + H+  (cytosol)
   Genes: k141_58_22

6. Dihydrodipicolinate reductase (NADPH), EC 1.3.1.26
   2,3-Dihydrodipicolinate + H+ + NADPH → NADP+ + 2,3,4,5-Tetrahydrodipicolinate  (cytosol)
   Genes: k141_58_23

7. Tetrahydrodipicolinate succinylase, EC 2.3.1.117
   H2O + Succinyl-CoA + 2,3,4,5-Tetrahydrodipicolinate → CoA + N-Succinyl-2-L-amino-6-oxoheptanedioate  (cytosol)
   Genes: k141_25_9 or k141_39_122

8. Succinyldiaminopimelate transaminase, EC 2.6.1.17
   2-Oxoglutarate + N-Succinyl-LL-2,6-diaminoheptanedioate ⇌ L-Glutamate + N-Succinyl-2-L-amino-6-oxoheptanedioate  (cytosol)
   Genes: k141_18_157 or k141_2_218 or k141_39_103 or k141_41_172

9. Homoserine kinase, EC 2.7.1.39
   ATP + L-Homoserine → ADP + H+ + O-Phospho-L-homoserine  (cytosol)
   Genes: k141_44_18

10. Threonine synthase, EC 4.2.3.1
   H2O + O-Phospho-L-homoserine → Phosphate + L-Threonine  (cytosol)
   Genes: k141_39_76

11. Threonine aldolase, EC 4.1.2.48, 4.1.2.5
   L-Threonine → Acetaldehyde + Glycine  (cytosol)
   Genes: k141_39_143 or k141_39_75

12. Succinyl-diaminopimelate desuccinylase, EC 3.5.1.18
   H2O + N-Succinyl-LL-2,6-diaminoheptanedioate → LL-2,6-Diaminoheptanedioate + Succinate  (cytosol)
   Genes: k141_44_11

13. Diaminopimelate epimerase, EC 5.1.1.7
   LL-2,6-Diaminoheptanedioate ⇌ Meso-2,6-Diaminoheptanedioate  (cytosol)
   Genes: k141_10_42

14. Diaminopimelate decarboxylase, EC 4.1.1.20
   Meso-2,6-Diaminoheptanedioate + H+ → CO2 + L-Lysine  (cytosol)
   Genes: k141_44_20

15. Lysine decarboxylase, EC 4.1.1.18
   H+ + L-Lysine → 1,5-Diaminopentane + CO2  (cytosol)
   Genes: k141_28_24

16. L-allo-Threonine Aldolase
   L-Allo-threonine → Acetaldehyde + Glycine  (cytosol)
   Genes: k141_39_75

Subsystem: Threonine and Lysine Metabolism